One subsystem of filtered-Reactions.tbl (DriesClose/Validation-PaRMMoSaHN), a genome-scale metabolic model of an organism or community that the file does not name: 24 reactions and 2 genes.

- H2O + NADP + 2,5-Dioxopentanoate ⇌ 2 H+ + 2-Oxoglutarate + NADPH in the cytosol. 2,5-dioxopentanoate:NADP+ 5-oxidoreductase (EC 1.2.1.3, 1.1.1.70), encoded by OCPOBL_10960 or OCPOBL_13455.
- H2O + NAD + Acetaldehyde → 2 H+ + NADH + Acetate in the cytosol. Acetaldehyde:NAD+ oxidoreductase (EC 1.2.1.3, 1.1.1.70), encoded by OCPOBL_10960 or OCPOBL_13455.
- 2 H+ + NADH + beta-Alanine ⇌ H2O + NAD + 3-Aminopropanal in the cytosol. 3-aminopropanal:NAD+ oxidoreductase (EC 1.2.1.3, 1.1.1.70), encoded by OCPOBL_10960 or OCPOBL_13455.
- H2O + NAD + D-Glyceraldehyde → 2 H+ + NADH + Glycerate in the cytosol. D-Glyceraldehyde:NAD+ oxidoreductase (EC 1.2.1.3, 1.1.1.70), encoded by OCPOBL_10960 or OCPOBL_13455.
- H2O + NADP + 4-Aminobutanal → 2 H+ + NADPH + GABA in the cytosol. 4-Aminobutyraldehyde:NAD+ oxidoreductase (EC 1.2.1.3, 1.1.1.70), encoded by OCPOBL_10960 or OCPOBL_13455.
- H2O + NAD + 4-Aminobutanal → 2 H+ + NADH + GABA in the cytosol. 4-aminobutanal:NAD+ 1-oxidoreductase (EC 1.2.1.3, 1.1.1.70), encoded by OCPOBL_10960 or OCPOBL_13455.
- H2O + NAD + Indoleacetaldehyde ⇌ 2 H+ + NADH + Indoleacetate in the cytosol. Indole-3-acetaldehyde:NAD+ oxidoreductase (EC 1.2.1.3, 1.1.1.70), encoded by OCPOBL_10960 or OCPOBL_13455.
- H2O + NAD + 2-Propyn-1-al ⇌ 2 H+ + NADH + Propynoate in the cytosol. 2-Propyn-1-al:NAD+ oxidoreductase (EC 1.2.1.3, 1.1.1.70), encoded by OCPOBL_10960 or OCPOBL_13455.
- 2 H2O + NAD + Glucurone → 3 H+ + NADH + D-Glucarate in the cytosol. D-Glucuronolactone:NAD+ oxidoreductase (EC 1.2.1.3, 1.1.1.70), encoded by OCPOBL_10960 or OCPOBL_13455.
- H2O + NAD + 4-Trimethylammoniobutanal ⇌ 2 H+ + NADH + gamma-butyrobetaine in the cytosol. 4-Trimethylammoniobutanal:NAD+ 1-oxidoreductase (EC 1.2.1.3, 1.1.1.70), encoded by OCPOBL_10960 or OCPOBL_13455.
- H2O + NAD + Protocatechuatealdehyde ⇌ 2 H+ + NADH + Homoprotocatechuate in the cytosol. 3,4-Dihydroxyphenylacetaldehyde:NAD+ oxidoreductase (EC 1.2.1.3, 1.1.1.70), encoded by OCPOBL_10960 or OCPOBL_13455.
- H2O + NAD + 3-Oxo-2-methylpropanoate ⇌ 2 H+ + NADH + Methylmalonate in the cytosol. (S)-Methylmalonate semialdehyde:NAD+ oxidoreductase (EC 1.2.1.3, 1.1.1.70), encoded by OCPOBL_10960 or OCPOBL_13455.
- H2O + NAD + Imidazole acetaldehyde ⇌ 2 H+ + NADH + 4-Imidazoleacetate in the cytosol. Imidazole acetaldehyde:NAD+ oxidoreductase (EC 1.2.1.3, 1.1.1.70), encoded by OCPOBL_10960 or OCPOBL_13455.
- H2O + NAD + 3alpha,7alpha-Dihydroxy-5beta-cholestan-26-al ⇌ 2 H+ + NADH + 3alpha,7alpha-Dihydroxy-5beta-cholestanate in the cytosol. 3alpha,7alpha-Dihydroxy-5beta-cholestan-26-al:NAD+ oxidoreductase (EC 1.2.1.3, 1.1.1.70), encoded by OCPOBL_10960 or OCPOBL_13455.
- H2O + NAD + 3,4-Dihydroxymandelaldehyde ⇌ 2 H+ + NADH + Dihydroxymandelic acid in the cytosol. 3,4-Dihydroxymandelaldehyde:NAD+ oxidoreductase (EC 1.2.1.3, 1.1.1.70), encoded by OCPOBL_10960 or OCPOBL_13455.
- H2O + NAD + 3-Methoxy-4-hydroxyphenylglycolaldehyde ⇌ 2 H+ + NADH + Vanillylmandelic acid in the cytosol. 3-Methoxy-4-hydroxyphenylglycolaldehyde:NAD+ oxidoreductase (EC 1.2.1.3, 1.1.1.70), encoded by OCPOBL_10960 or OCPOBL_13455.
- H2O + NAD + 5-Hydroxyindoleacetaldehyde ⇌ 2 H+ + NADH + 5-Hydroxyindoleacetate in the cytosol. 5-Hydroxyindoleacetaldehyde:NAD+ oxidoreductase (EC 1.2.1.3, 1.1.1.70), encoded by OCPOBL_10960 or OCPOBL_13455.
- H2O + NAD + N4-Acetylaminobutanal ⇌ 2 H+ + NADH + 4-Acetamidobutanoate in the cytosol. N4-Acetylaminobutanal:NAD+ oxidoreductase (EC 1.2.1.3, 1.1.1.70), encoded by OCPOBL_10960 or OCPOBL_13455.
- H2O + NAD + 2-Chloroethanal ⇌ 2 H+ + NADH + Chloroacetic acid in the cytosol. Chloroacetaldehyde:NAD+ oxidoreductase (EC 1.2.1.3, 1.1.1.70), encoded by OCPOBL_10960 or OCPOBL_13455.
- H2O + NAD + Perillaldehyde ⇌ 2 H+ + NADH + Perillic acid in the cytosol. Aldehyde:NAD+ oxidoreductase (EC 1.2.1.3, 1.1.1.70), encoded by OCPOBL_10960 or OCPOBL_13455.
- H2O + NAD + octanal ⇌ 2 H+ + NADH + octanoate in the cytosol. 1-octanal dehydrogenase (NAD+) (EC 1.2.1.3, 1.1.1.70), encoded by OCPOBL_10960 or OCPOBL_13455.
- H2O + NAD + 1-Octanal ⇌ 2 H+ + NADH + octanoate in the cytosol. fatty aldehyde dehydrogenase (EC 1.2.1.3, 1.1.1.70), encoded by OCPOBL_10960 or OCPOBL_13455.
- H2O + NAD + 3-Butyn-1-al ⇌ 2 H+ + NADH + 3-Butynoate in the cytosol. 3-Butyn-1-al:NAD+ oxidoreductase (EC 1.2.1.3, 1.1.1.70), encoded by OCPOBL_10960 or OCPOBL_13455.
- H2O + NAD + 2-Oxopropanal → Pyruvate + 2 H+ + NADH in the cytosol. ALDEHYDE DEHYDROGENASE (EC 1.2.1.3, 1.1.1.70), encoded by OCPOBL_10960 or OCPOBL_13455.

Genes: OCPOBL_10960, OCPOBL_13455

Subsystem: octane oxidation